Cardiolipin Biosynthesis CL(i-12:0/18:2(9Z,11Z)/a-25:0/i-13:0)[rac] (SMP0353601)

Organism: Homo sapiens
Category: Metabolite Pathway / Metabolic

Summary
Cardiolipin (CL) is an important component of the inner mitochondrial membrane where it constitutes about 20% of the total lipid composition. It is essential for the optimal function of numerous enzymes that are involved in mitochondrial energy metabolism (Wikipedia). Cardiolipin biosynthesis occurs mainly in the mitochondria, but there also exists an alternative synthesis route for CDP-diacylglycerol that takes place in the endoplasmic reticulum. This second route may supplement this pathway. All membrane-localized enzymes are coloured dark green in the image. First, dihydroxyacetone phosphate (or glycerone phosphate) from glycolysis is used by the cytosolic enzyme glycerol-3-phosphate dehydrogenase [NAD(+)] to synthesize sn-glycerol 3-phosphate. Second, the mitochondrial outer membrane enzyme glycerol-3-phosphate acyltransferase esterifies an acyl-group to the sn-1 position of sn-glycerol 3-phosphate to form 1-acyl-sn-glycerol 3-phosphate (lysophosphatidic acid or LPA). Third, the enzyme 1-acyl-sn-glycerol-3-phosphate acyltransferase converts LPA into phosphatidic acid (PA or 1,2-diacyl-sn-glycerol 3-phosphate) by esterifying an acyl-group to the sn-2 position of the glycerol backbone. PA is then transferred to the inner mitochondrial membrane to continue cardiolipin synthesis. Fourth, magnesium-dependent phosphatidate cytidylyltransferase catalyzes the conversion of PA into CDP-diacylglycerol. Fifth, CDP-diacylglycerol--glycerol-3-phosphate 3-phosphatidyltransferase synthesizes phosphatidylglycerophosphate (PGP). Sixth, phosphatidylglycerophosphatase and protein-tyrosine phosphatase dephosphorylates PGP to form phosphatidylglycerol (PG). Last, cardiolipin synthase catalyzes the synthesis of cardiolipin by transferring a phosphatidyl group from a second CDP-diacylglycerol to PG. It requires a divalent metal cation cofactor.

Proteins
Glycerol-3-phosphate dehydrogenase [NAD(+)], cytoplasmic (GPD1, P21695); 1-Acyl-sn-glycerol-3-phosphate acyltransferase epsilon (AGPAT5, Q9NUQ2); Phosphatidate cytidylyltransferase 2 (CDS2, O95674); CDP-diacylglycerol--glycerol-3-phosphate 3-phosphatidyltransferase, mitochondrial (PGS1, Q32NB8); Phosphatidylglycerophosphatase and protein-tyrosine phosphatase 1 (PTPMT1, Q8WUK0); Cardiolipin synthase (CRLS1, Q9UJA2); Glycerol-3-phosphate acyltransferase

Genes in the diagram
GPAM

Metabolites
(9Z,11Z)-Octadecadienoyl-CoA; CDP-DG(a-25:0/i-13:0); CDP-DG(i-12:0/18:2(9Z,11Z)); Coenzyme A; Cytidine monophosphate; Cytidine triphosphate; Dihydroxyacetone phosphate; Glycerol 3-phosphate; Hydrogen Ion; Isododecanoyl-CoA; LysoPA(i-12:0/0:0); NAD; NADH; PA(i-12:0/18:2(9Z,11Z)); PG(16:0/16:0); PGP(i-12:0/18:2(9Z,11Z)); Phosphate; Pyrophosphate; Water

Reactions among these elements
1. Dihydroxyacetone phosphate + NADH => Glycerol 3-phosphate + NAD; enzyme: Glycerol-3-phosphate dehydrogenase [NAD(+)], cytoplasmic (GPD1)
2. Isododecanoyl-CoA + Glycerol 3-phosphate => Coenzyme A + LysoPA(i-12:0/0:0); enzyme: Glycerol-3-phosphate acyltransferase (GPAM)
3. LysoPA(i-12:0/0:0) + (9Z,11Z)-Octadecadienoyl-CoA => PA(i-12:0/18:2(9Z,11Z)) + Coenzyme A; enzyme: 1-Acyl-sn-glycerol-3-phosphate acyltransferase epsilon (AGPAT5)
4. Cytidine triphosphate + PA(i-12:0/18:2(9Z,11Z)) => Pyrophosphate + CDP-DG(i-12:0/18:2(9Z,11Z)); enzyme: Phosphatidate cytidylyltransferase 2 (CDS2)
5. CDP-DG(i-12:0/18:2(9Z,11Z)) + Glycerol 3-phosphate => PGP(i-12:0/18:2(9Z,11Z)) + Cytidine monophosphate; enzyme: CDP-diacylglycerol--glycerol-3-phosphate 3-phosphatidyltransferase, mitochondrial (PGS1)

References
PMID 16678169, PMID 21173190, PMID 18238778, PMID 16460752, PMID 24549054, PMID 7772607, PMID 14702039, PMID 17974005